Pathway: RNA degradation - Chlamydia trachomatis L2/434/Bu(f)
KEGG pathway ctlf03018
Organism: Chlamydia trachomatis L2/434/Bu(f) (Prokaryotes > Bacteria > Chlamydiota > Chlamydia)
Derived from the reference map by orthology, which does not show that the pathway is active here.
Class: Genetic Information Processing > Folding, sorting and degradation

[Genes]
- CTLFINAL_04435: enolase [K01689; EC 4.2.1.11]
- CTLFINAL_01150: polynucleotide phosphorylase [K00962; EC 2.7.7.8]
- CTLFINAL_03410: ribonuclease R [K12573; EC 3.1.13.1]
- rho (CTLFINAL_03930): transcription termination factor Rho [K03628]
- CTLFINAL_02405: diphosphate--fructose-6-phosphate 1-phosphotransferase [K00850; EC 2.7.1.11]
- dnaK (CTLFINAL_03405): molecular chaperone DnaK [K04043]
- groEL (CTLFINAL_01920): molecular chaperone GroEL [K04077; EC 5.6.1.7]
- CTLFINAL_00385: poly(A) polymerase [K00970; EC 2.7.7.19]
- CTLFINAL_03480: poly(A) polymerase [K00970; EC 2.7.7.19]
